(iAF692.split)-(conset1)-(minset1)-(8.0) (SystemsBioinformatics/cbmpy): Central Metabolism
Organism: an organism or community that the file does not name
12 reactions and 16 genes.
The model file names no subsystems; reactions are grouped by the subsystem or pathway that their identifiers have in BiGG, VMH, KEGG or MetaCyc, so a group may be only a fragment of its pathway.

1. G6PDH3
   Coenzyme ferredoxin 420-2 (oxidized) + D-Glucose 6-phosphate => 6-phospho-D-glucono-1,5-lactone + Coenzyme ferredoxin 420-2 (reduced)  (cytosol)
   Genes: Mbar_A0420

2. ALCD20y, EC 1.1.1.80
   2-Propanol + Nicotinamide adenine dinucleotide phosphate <=> Acetone + H+ + Nicotinamide adenine dinucleotide phosphate - reduced  (cytosol)
   Genes: Mbar_A0784 or Mbar_A2344 or Mbar_A0771

3. POR2
   Coenzyme A + 2 Ferredoxin (oxidized) 2[4Fe-4S] + Pyruvate <=> Acetyl-CoA + CO2 + 2 Ferredoxin (reduced) 2[4Fe-4S] + H+  (cytosol)
   Genes: (Mbar_A3180 or Mbar_A0999) and Mbar_A1000 and Mbar_A1001 and Mbar_A1002

4. POR3
   2-Oxobutanoate + Coenzyme A + 2 Ferredoxin (oxidized) 2[4Fe-4S] <=> CO2 + 2 Ferredoxin (reduced) 2[4Fe-4S] + H+ + Propanoyl-CoA  (cytosol)
   Genes: ((Mbar_A3180 or Mbar_A0999) and Mbar_A1000 and Mbar_A1001 and Mbar_A1002) or (Mbar_A2174 and Mbar_A2175 and Mbar_A2173)

5. VOR
   3-Methyl-2-oxobutanoate + Coenzyme A + 2 Ferredoxin (oxidized) 2[4Fe-4S] <=> CO2 + 2 Ferredoxin (reduced) 2[4Fe-4S] + H+ + Isobutyryl-CoA  (cytosol)
   Genes: Mbar_A2174 and Mbar_A2175 and Mbar_A2173

6. HSPMS, EC 2.5.1.44
   2 Putrescine => Sym-Homospermidine + Ammonium  (cytosol)
   Genes: Mbar_A2685

7. 2PGK, EC 2.7.2.-
   D-Glycerate 2-phosphate + ATP => 2 3 Disphospho D glycerate + ADP + H+  (cytosol)

8. CDPGS, EC 4.6.1.-
   2 3 Disphospho D glycerate + ATP + H+ => ADP + Cyclic 2,3-bisphospho-D-glycerate + Phosphate  (cytosol)

9. CDPGH
   Cyclic 2,3-bisphospho-D-glycerate + H2O => 2 3 Disphospho D glycerate + 2 H+  (cytosol)

10. Ribulose-bisphosphate carboxylase (RBPC), EC 4.1.1.39
   CO2 + H2O + D-Ribulose 1,5-bisphosphate => 2 3-Phospho-D-glycerate + 2 H+  (cytosol)
   Genes: Mbar_A0902

11. Inositol 2-dehydrogenase (INS2D), EC 1.1.1.18
   Myo-Inositol + Nicotinamide adenine dinucleotide => 2-Inosose + H+ + Nicotinamide adenine dinucleotide - reduced  (cytosol)
   Genes: Mbar_A1138

12. Pyruvate,phosphate dikinase. (PPDK), EC 2.7.9.1
   ATP + Phosphate + Pyruvate => AMP + H+ + Phosphoenolpyruvate + Diphosphate  (cytosol)
   Genes: Mbar_A1396

Genes: Mbar_A0420, Mbar_A0784, Mbar_A2344, Mbar_A0771, Mbar_A3180, Mbar_A0999, Mbar_A1000, Mbar_A1001, Mbar_A1002, Mbar_A2174, Mbar_A2175, Mbar_A2173, Mbar_A2685, Mbar_A0902, Mbar_A1138, Mbar_A1396